Glycolysis/gluconeogenesis in Staphylococcus aureus A5948
Subsystem of AGORA2 Staphylococcus aureus A5948, a genome-scale metabolic model of Staphylococcus aureus A5948, version 2.01. It holds 33 reactions and 32 genes.

1. 6-phospho-beta-glucosidase, EC 3.2.1.86
   H2O + Salicin 6-phosphate -> 2-(Hydroxymethyl)phenol + D-Glucose 6-phosphate  (cytosol)
   Genes: SAGG_RS12200

2. alpha-D-Glucose 6-phosphate ketol-isomerase, EC 5.3.1.9
   D-Glucose 6-phosphate <-> beta-D-glucose 6-phosphate  (cytosol)
   Genes: SAGG_RS14115

3. beta-D-Glucose 6-phosphate ketol-isomerase, EC 5.3.1.9
   beta-D-glucose 6-phosphate <-> D-Fructose 6-phosphate  (cytosol)
   Genes: SAGG_RS14115

4. Phosphofructokinase, EC 2.7.1.11
   ATP + D-Fructose 6-phosphate -> ADP + D-Fructose 1,6-bisphosphate + H+  (cytosol)
   Genes: 553567.3.397_22.peg

5. Fructose-Bisphosphate Aldolase, EC 4.1.2.13
   D-Fructose 1,6-bisphosphate <-> Dihydroxyacetone phosphate + Glyceraldehyde 3-phosphate  (cytosol)
   Genes: 553567.3.1032_4.peg or 553567.3.2672_5.peg

6. Triose-Phosphate Isomerase, EC 5.3.1.1
   Dihydroxyacetone phosphate <-> Glyceraldehyde 3-phosphate  (cytosol)
   Genes: 553567.3.1688_45.peg

7. Glyceraldehyde-3-Phosphate Dehydrogenase, EC 1.2.1.12, 1.2.1.59
   Glyceraldehyde 3-phosphate + NAD+ + phosphate <-> 3-Phospho-D-glyceroyl phosphate + H+ + NADH  (cytosol)

8. Acylphosphatase, EC 3.6.1.7
   3-Phospho-D-glyceroyl phosphate + H2O -> 3-Phospho-D-glycerate + H+ + phosphate  (cytosol)
   Genes: SAGG_RS14625

9. Phosphoglycerate Kinase, EC 2.7.2.3
   3-Phospho-D-glycerate + ATP <-> 3-Phospho-D-glyceroyl phosphate + ADP  (cytosol)
   Genes: 553567.3.1689_30.peg

10. D-Glyceraldehyde-3-phosphate:NADP+ oxidoreductase(phosphorylating), EC 1.2.1.13, 1.2.1.59
   Glyceraldehyde 3-phosphate + NADP+ + phosphate <-> 3-Phospho-D-glyceroyl phosphate + H+ + NADPH  (cytosol)
   Genes: 553567.3.489_12.peg

11. Phosphoglycerate Mutase, EC 5.4.2.1, 5.4.2.11, 5.4.2.12
   D-Glycerate 2-phosphate <-> 3-Phospho-D-glycerate  (cytosol)
   Genes: 553567.3.1687_34.peg or 553567.3.764_33.peg

12. Fructose-Bisphosphatase, EC 3.1.3.11
   D-Fructose 1,6-bisphosphate + H2O -> D-Fructose 6-phosphate + phosphate  (cytosol)
   Genes: 553567.3.2757_9.peg

13. Glucose-6-Phosphate Isomerase, EC 5.3.1.9
   D-Glucose 6-phosphate <-> D-Fructose 6-phosphate  (cytosol)
   Genes: 553567.3.1588_27.peg

14. Phosphoglucomutase, EC 5.4.2.2, 5.4.2.5, 5.4.2.8
   D-Glucose 1-phosphate <-> D-Glucose 6-phosphate  (cytosol)

15. Salicin 6 phosphate glucohydrolase, EC 3.2.1.86
   H2O + Salicin 6-phosphate -> 2-(Hydroxymethyl)phenol + beta-D-glucose 6-phosphate  (cytosol)
   Genes: SAGG_RS12200

16. Arbutin 6-phosphate glucohydrolase, EC 3.2.1.86
   Arbutin 6-phosphate + H2O -> D-Glucose 6-phosphate + Hydroquinone  (cytosol)
   Genes: SAGG_RS12200

17. Arbutin 6-phosphate glucohydrolase, EC 3.2.1.86
   Arbutin 6-phosphate + H2O -> beta-D-glucose 6-phosphate + Hydroquinone  (cytosol)
   Genes: SAGG_RS12200

18. alcohol dehydrogenase (ethanol), EC 1.1.1.1, 1.1.1.71
   Ethanol + NAD+ <-> Acetaldehyde + H+ + NADH  (cytosol)
   Genes: SAGG_RS11655 or SAGG_RS08480

19. Aldehyde Dehydrogenase (Acetaldehyde, NAD), EC 1.2.1.3, 1.2.1.5
   Acetaldehyde + H2O + NAD+ -> Acetate + 2 H+ + NADH  (cytosol)
   Genes: SAGG_RS19365 or SAGG_RS08780

20. Acetyl Coenzyme A Synthetase, EC 6.2.1.1
   Acetate + ATP + CoA -> Acetyl-CoA + AMP + Diphosphate  (cytosol)
   Genes: SAGG_RS08185

21. pyruvate dehydrogenase (dihydrolipoamide) reversible, EC 2.3.1.12
   S-Acetyldihydrolipoamide + CoA <-> Acetyl-CoA + dihydrolipoamide  (cytosol)
   Genes: SAGG_RS13475

22. pyruvate dehydrogenase (dihydrolipoamide dehydrogenase), EC 1.8.1.4
   dihydrolipoamide + NAD+ -> H+ + lipoamide + NADH  (cytosol)
   Genes: SAGG_RS09585 or SAGG_RS13470 or SAGG_RS08575

23. Thiamin diphosphate carboxylase
   Acetaldehyde + Thiamine diphosphate <-> Hydroxy ethyl Thiamin diphosphate  (cytosol)
   Genes: SAGG_RS11850

24. aldehyde dehydrogenase D glyceraldehyde NAD
   D-Glyceraldehyde + H2O + NAD+ -> D-glycerate + 2 H+ + NADH  (cytosol)
   Genes: SAGG_RS08780 or SAGG_RS19365

25. 6-phospho-beta-glucosidase, EC 3.2.1.86
   6-Phospho-beta-D-glucosyl-(1,4)-D-glucose + H2O -> D-Glucose 6-phosphate + D-glucose  (cytosol)
   Genes: SAGG_RS12200

26. aldose 1-epimerase (glucose), reversible, EC 5.1.3.3
   beta D-glucose <-> D-glucose  (cytosol)
   Genes: SAGG_RS17405

27. Hexokinase (D-Glucose:ATP), EC 2.7.1.1, 2.7.1.2
   ATP + D-glucose -> ADP + D-Glucose 6-phosphate + H+  (cytosol)
   Genes: SAGG_RS07035

28. Enolase, EC 4.2.1.11
   D-Glycerate 2-phosphate <-> H2O + Phosphoenolpyruvate  (cytosol)
   Genes: 553567.3.1686_3.peg

29. Pyruvate Kinase, EC 2.7.1.40
   ADP + H+ + Phosphoenolpyruvate -> ATP + Pyruvate  (cytosol)
   Genes: 553567.3.398_36.peg

30. L-Lactate Dehydrogenase, EC 1.1.1.27
   L-lactate + NAD+ <-> H+ + NADH + Pyruvate  (cytosol)
   Genes: SAGG_RS11460 or SAGG_RS12075

31. fructose-1-phosphate kinase, EC 2.7.1.56
   ATP + D-Fructose 1-phosphate -> ADP + D-Fructose 1,6-bisphosphate + H+  (cytosol)
   Genes: SAGG_RS18100 and SAGG_RS07960

32. ATPD-glucose 6-phosphotransferase, EC 2.7.1.1
   ATP + beta D-glucose -> ADP + beta-D-glucose 6-phosphate + H+  (cytosol)
   Genes: SAGG_RS07035

33. Phosphofructokinase, EC 2.7.1.11
   ATP + D-Tagatose 6-phosphate -> ADP + H+ + D-Tagatose 1,6-biphosphate  (cytosol)
   Genes: (SAGG_RS18100 and SAGG_RS07960) or SAGG_RS08355